bin.1.orig (franciscozorrilla/metaGEM): Alanine and Aspartate Metabolism
Organism: an organism or community that the file does not name
5 reactions and 4 genes.
The model file names no subsystems; reactions are grouped by the subsystem or pathway that their identifiers have in BiGG, VMH, KEGG or MetaCyc, so a group may be only a fragment of its pathway.

reaction | equation | compartment | EC | gene rule | PMID
Alanine racemase | L-Alanine <=> D-Alanine | cytosol | 5.1.1.1 | NODE_4675_length_1447_cov_1_977730 | -
L-alanine transaminase | 2-Oxoglutarate + L-Alanine <=> L-Glutamate + Pyruvate | cytosol | 2.6.1.2 | NODE_3689_length_1642_cov_2_129805 | -
Aspartate transaminase | 2-Oxoglutarate + L-Aspartate <=> L-Glutamate + Oxaloacetate | cytosol | 2.6.1.1 | NODE_3689_length_1642_cov_2_129805 | -
Asparagine synthase (glutamine-hydrolysing) | L-Aspartate + ATP + L-Glutamine + H2O => AMP + L-Asparagine + L-Glutamate + H+ + Diphosphate | cytosol | 6.3.5.4 | NODE_1833_length_2465_cov_2_985892 | -
L-aspartase | L-Aspartate => Fumarate + Ammonium | cytosol | 4.3.1.1 | NODE_9056_length_1015_cov_2_393750 | -

Genes: NODE_4675_length_1447_cov_1_977730, NODE_3689_length_1642_cov_2_129805, NODE_1833_length_2465_cov_2_985892, NODE_9056_length_1015_cov_2_393750